A KEGG organism pathway
Organism: Acidovorax carolinensis NA3 (Prokaryotes > Bacteria > Betaproteobacteria > Acidovorax)
Projected from a reference pathway through KEGG orthologs, so not all of it need apply to this organism.

Reactions:
- Hydrogen selenide => Selenophosphoric acid. ATP + Hydrogen selenide + H2O <=> AMP + Selenophosphoric acid + Orthophosphate (R03595, EC 2.7.9.3). Catalysed by selenide, water dikinase: CBP34_14000.
- Selenate => Adenylyl selenate. ATP + Selenate <=> Diphosphate + Adenylyl selenate (R04929, EC 2.7.7.4). Catalysed by sulfate adenylyltransferase subunit 1: CBP34_08585; sulfate adenylyltransferase subunit 2: CBP34_08590.
- L-Selenocystathionine => Selenohomocysteine. L-Selenocystathionine + H2O <=> Selenohomocysteine + Ammonia + Pyruvate (R04941, EC 4.4.1.13). Catalysed by cysteine-S-conjugate beta-lyase: CBP34_10180.
- Selenohomocysteine => L-Selenomethionine. Selenohomocysteine + 5-Methyltetrahydropteroyltri-L-glutamate <=> L-Selenomethionine + Tetrahydropteroyltri-L-glutamate (R09365, EC 2.1.1.13). Catalysed by 5-methyltetrahydrofolate--homocysteine methyltransferase: CBP34_00520, CBP34_00760.
- L-Selenomethionine => Selenomethionyl-tRNA(Met). ATP + L-Selenomethionine + tRNA(Met) <=> AMP + Diphosphate + Selenomethionyl-tRNA(Met) (R04773, EC 6.1.1.10). Catalysed by methionyl-tRNA synthetase: CBP34_04205.
- Selenite => Hydrogen selenide. Hydrogen selenide + 3 NADP+ + 3 H2O <=> Selenite + 3 NADPH + 5 H+ (R03596, EC 1.8.1.9). Catalysed by thioredoxin reductase (NADPH): CBP34_08575, CBP34_14840.
- Methylselenic acid => Methaneselenol. 2 NADPH + 2 H+ + Methylselenic acid <=> 2 NADP+ + 2 H2O + Methaneselenol (R09372, EC 1.8.1.9). Catalysed by thioredoxin reductase (NADPH): CBP34_08575, CBP34_14840.

Name of this pathway: Selenocompound metabolism - Acidovorax carolinensis NA3
KEGG pathway acin00450
Class: Metabolism > Metabolism of other amino acids
